A KEGG organism pathway
Organism: Arachis duranensis (Eukaryotes > Plants > Eudicots > Pea family)
Genes are placed on KEGG's reference pathway by orthology. The organism may not use every step.
Only part of this genome's gene assignments is listed here.

[Reaction sequence 1]
Step 1: Acetyl-[acyl-carrier protein] + Malonyl-[acyl-carrier protein] => Acetoacetyl-[acp]. Acetyl-[acyl-carrier protein] + Malonyl-[acyl-carrier protein] <=> Acetoacetyl-[acp] + CO2 + Acyl-carrier protein (R04355, EC 2.3.1.179). Catalysed by 3-oxoacyl-[acyl-carrier-protein] synthase II: 107473930, 107479205, 107481652, 107496158.
Step 2: Acetoacetyl-[acp] => (3R)-3-Hydroxybutanoyl-[acyl-carrier protein]. (3R)-3-Hydroxybutanoyl-[acyl-carrier protein] + NADP+ <=> Acetoacetyl-[acp] + NADPH + H+ (R04533, EC 1.1.1.100). Catalysed by 3-oxoacyl-[acyl-carrier protein] reductase: 107468923, 107481977, 107494499, 107494500, 107494510, 110272499.
Step 3: (3R)-3-Hydroxybutanoyl-[acyl-carrier protein] => But-2-enoyl-[acyl-carrier protein]. (3R)-3-Hydroxybutanoyl-[acyl-carrier protein] <=> But-2-enoyl-[acyl-carrier protein] + H2O (R04428, EC 4.2.1.59). Catalysed by 3-hydroxyacyl-[acyl-carrier-protein] dehydratase: 107468592, 107481755.
Step 4: But-2-enoyl-[acyl-carrier protein] => Butyryl-[acp]. Butyryl-[acp] + NAD+ <=> But-2-enoyl-[acyl-carrier protein] + NADH + H+ (R04429, EC 1.3.1.9). Catalysed by enoyl-[acyl-carrier protein] reductase I: 107459120. Alternatively: Butyryl-[acp] + NADP+ <=> But-2-enoyl-[acyl-carrier protein] + NADPH + H+ (R04430, EC 1.3.1.10, 1.3.1.-). Catalysed by enoyl-[acyl-carrier protein] reductase I: 107459120; mitochondrial enoyl-[acyl-carrier protein] reductase / trans-2-enoyl-CoA reductase: 107461660.
Step 5: Butyryl-[acp] + Malonyl-[acyl-carrier protein] => 3-Oxohexanoyl-[acp]. Butyryl-[acp] + Malonyl-[acyl-carrier protein] <=> 3-Oxohexanoyl-[acp] + CO2 + Acyl-carrier protein (R04952, EC 2.3.1.179). Catalysed by 3-oxoacyl-[acyl-carrier-protein] synthase II: 107473930, 107479205, 107481652, 107496158.
Step 6: 3-Oxohexanoyl-[acp] => (3R)-3-Hydroxyhexanoyl-[acyl-carrier protein]. (3R)-3-Hydroxyhexanoyl-[acyl-carrier protein] + NADP+ <=> 3-Oxohexanoyl-[acp] + NADPH + H+ (R04953, EC 1.1.1.100). Catalysed by 3-oxoacyl-[acyl-carrier protein] reductase: 107468923, 107481977, 107494499, 107494500, 107494510, 110272499.
Step 7: (3R)-3-Hydroxyhexanoyl-[acyl-carrier protein] => trans-Hex-2-enoyl-[acp]. (3R)-3-Hydroxyhexanoyl-[acyl-carrier protein] <=> trans-Hex-2-enoyl-[acp] + H2O (R04954, EC 4.2.1.59). Catalysed by 3-hydroxyacyl-[acyl-carrier-protein] dehydratase: 107468592, 107481755.
Step 8: trans-Hex-2-enoyl-[acp] => Hexanoyl-[acp]. Hexanoyl-[acp] + NAD+ <=> trans-Hex-2-enoyl-[acp] + NADH + H+ (R04955, EC 1.3.1.9). Catalysed by enoyl-[acyl-carrier protein] reductase I: 107459120. Alternatively: Hexanoyl-[acp] + NADP+ <=> trans-Hex-2-enoyl-[acp] + NADPH + H+ (R04956, EC 1.3.1.10, 1.3.1.-). Catalysed by enoyl-[acyl-carrier protein] reductase I: 107459120; mitochondrial enoyl-[acyl-carrier protein] reductase / trans-2-enoyl-CoA reductase: 107461660.
Step 9: Hexanoyl-[acp] + Malonyl-[acyl-carrier protein] => 3-Oxooctanoyl-[acp]. Hexanoyl-[acp] + Malonyl-[acyl-carrier protein] <=> 3-Oxooctanoyl-[acp] + CO2 + Acyl-carrier protein (R04957, EC 2.3.1.179). Catalysed by 3-oxoacyl-[acyl-carrier-protein] synthase II: 107473930, 107479205, 107481652, 107496158.
Step 10: 3-Oxooctanoyl-[acp] => (3R)-3-Hydroxyoctanoyl-[acyl-carrier protein]. (3R)-3-Hydroxyoctanoyl-[acyl-carrier protein] + NADP+ <=> 3-Oxooctanoyl-[acp] + NADPH + H+ (R04536, EC 1.1.1.100). Catalysed by 3-oxoacyl-[acyl-carrier protein] reductase: 107468923, 107481977, 107494499, 107494500, 107494510, 110272499.
Step 11: (3R)-3-Hydroxyoctanoyl-[acyl-carrier protein] => trans-Oct-2-enoyl-[acp]. (3R)-3-Hydroxyoctanoyl-[acyl-carrier protein] <=> trans-Oct-2-enoyl-[acp] + H2O (R04537, EC 4.2.1.59). Catalysed by 3-hydroxyacyl-[acyl-carrier-protein] dehydratase: 107468592, 107481755.
Step 12: trans-Oct-2-enoyl-[acp] => Octanoyl-[acp]. Octanoyl-[acp] + NAD+ <=> trans-Oct-2-enoyl-[acp] + NADH + H+ (R04958, EC 1.3.1.9). Catalysed by enoyl-[acyl-carrier protein] reductase I: 107459120. Alternatively: Octanoyl-[acp] + NADP+ <=> trans-Oct-2-enoyl-[acp] + NADPH + H+ (R04959, EC 1.3.1.10, 1.3.1.-). Catalysed by enoyl-[acyl-carrier protein] reductase I: 107459120; mitochondrial enoyl-[acyl-carrier protein] reductase / trans-2-enoyl-CoA reductase: 107461660.
Step 13: Octanoyl-[acp] + Malonyl-[acyl-carrier protein] => 3-Oxodecanoyl-[acp]. Octanoyl-[acp] + Malonyl-[acyl-carrier protein] <=> 3-Oxodecanoyl-[acp] + CO2 + Acyl-carrier protein (R04960, EC 2.3.1.179). Catalysed by 3-oxoacyl-[acyl-carrier-protein] synthase II: 107473930, 107479205, 107481652, 107496158.
Step 14: 3-Oxodecanoyl-[acp] => (3R)-3-Hydroxydecanoyl-[acyl-carrier protein]. (3R)-3-Hydroxydecanoyl-[acyl-carrier protein] + NADP+ <=> 3-Oxodecanoyl-[acp] + NADPH (R04534, EC 1.1.1.100). Catalysed by 3-oxoacyl-[acyl-carrier protein] reductase: 107468923, 107481977, 107494499, 107494500, 107494510, 110272499.
Step 15: (3R)-3-Hydroxydecanoyl-[acyl-carrier protein] => trans-Dec-2-enoyl-[acp]. (3R)-3-Hydroxydecanoyl-[acyl-carrier protein] <=> trans-Dec-2-enoyl-[acp] + H2O (R04535, EC 4.2.1.59). Catalysed by 3-hydroxyacyl-[acyl-carrier-protein] dehydratase: 107468592, 107481755.
Step 16: trans-Dec-2-enoyl-[acp] => Decanoyl-[acp]. Decanoyl-[acp] + NAD+ <=> trans-Dec-2-enoyl-[acp] + NADH + H+ (R04961, EC 1.3.1.9). Catalysed by enoyl-[acyl-carrier protein] reductase I: 107459120. Alternatively: Decanoyl-[acp] + NADP+ <=> trans-Dec-2-enoyl-[acp] + NADPH + H+ (R04962, EC 1.3.1.10, 1.3.1.-). Catalysed by enoyl-[acyl-carrier protein] reductase I: 107459120; mitochondrial enoyl-[acyl-carrier protein] reductase / trans-2-enoyl-CoA reductase: 107461660.
Step 17: Decanoyl-[acp] + Malonyl-[acyl-carrier protein] => 3-Oxododecanoyl-[acp]. Decanoyl-[acp] + Malonyl-[acyl-carrier protein] <=> 3-Oxododecanoyl-[acp] + CO2 + Acyl-carrier protein (R04963, EC 2.3.1.179). Catalysed by 3-oxoacyl-[acyl-carrier-protein] synthase II: 107473930, 107479205, 107481652, 107496158.
Step 18: 3-Oxododecanoyl-[acp] => (3R)-3-Hydroxydodecanoyl-[acyl-carrier protein]. (3R)-3-Hydroxydodecanoyl-[acyl-carrier protein] + NADP+ <=> 3-Oxododecanoyl-[acp] + NADPH + H+ (R04964, EC 1.1.1.100). Catalysed by 3-oxoacyl-[acyl-carrier protein] reductase: 107468923, 107481977, 107494499, 107494500, 107494510, 110272499.
Step 19: (3R)-3-Hydroxydodecanoyl-[acyl-carrier protein] => trans-Dodec-2-enoyl-[acp]. (3R)-3-Hydroxydodecanoyl-[acyl-carrier protein] <=> trans-Dodec-2-enoyl-[acp] + H2O (R04965, EC 4.2.1.59). Catalysed by 3-hydroxyacyl-[acyl-carrier-protein] dehydratase: 107468592, 107481755.
Step 20: trans-Dodec-2-enoyl-[acp] => Dodecanoyl-[acyl-carrier protein]. Dodecanoyl-[acyl-carrier protein] + NAD+ <=> trans-Dodec-2-enoyl-[acp] + NADH + H+ (R04724, EC 1.3.1.9). Catalysed by enoyl-[acyl-carrier protein] reductase I: 107459120. Alternatively: Dodecanoyl-[acyl-carrier protein] + NADP+ <=> trans-Dodec-2-enoyl-[acp] + NADPH + H+ (R04725, EC 1.3.1.10, 1.3.1.-). Catalysed by enoyl-[acyl-carrier protein] reductase I: 107459120; mitochondrial enoyl-[acyl-carrier protein] reductase / trans-2-enoyl-CoA reductase: 107461660.
Step 21: Dodecanoyl-[acyl-carrier protein] + Malonyl-[acyl-carrier protein] => 3-Oxotetradecanoyl-[acp]. Dodecanoyl-[acyl-carrier protein] + Malonyl-[acyl-carrier protein] <=> 3-Oxotetradecanoyl-[acp] + CO2 + Acyl-carrier protein (R04726, EC 2.3.1.179). Catalysed by 3-oxoacyl-[acyl-carrier-protein] synthase II: 107473930, 107479205, 107481652, 107496158.
Step 22: 3-Oxotetradecanoyl-[acp] => (3R)-3-Hydroxytetradecanoyl-[acyl-carrier protein]. (3R)-3-Hydroxytetradecanoyl-[acyl-carrier protein] + NADP+ <=> 3-Oxotetradecanoyl-[acp] + NADPH + H+ (R04566, EC 1.1.1.100). Catalysed by 3-oxoacyl-[acyl-carrier protein] reductase: 107468923, 107481977, 107494499, 107494500, 107494510, 110272499.
Step 23: (3R)-3-Hydroxytetradecanoyl-[acyl-carrier protein] => trans-Tetradec-2-enoyl-[acp]. (3R)-3-Hydroxytetradecanoyl-[acyl-carrier protein] <=> trans-Tetradec-2-enoyl-[acp] + H2O (R04568, EC 4.2.1.59). Catalysed by 3-hydroxyacyl-[acyl-carrier-protein] dehydratase: 107468592, 107481755.
Step 24: trans-Tetradec-2-enoyl-[acp] => Tetradecanoyl-[acp]. Tetradecanoyl-[acp] + NAD+ <=> trans-Tetradec-2-enoyl-[acp] + NADH + H+ (R04966, EC 1.3.1.9). Catalysed by enoyl-[acyl-carrier protein] reductase I: 107459120. Alternatively: Tetradecanoyl-[acp] + NADP+ <=> trans-Tetradec-2-enoyl-[acp] + NADPH + H+ (R04967, EC 1.3.1.10, 1.3.1.-). Catalysed by enoyl-[acyl-carrier protein] reductase I: 107459120; mitochondrial enoyl-[acyl-carrier protein] reductase / trans-2-enoyl-CoA reductase: 107461660.
Step 25: Tetradecanoyl-[acp] + Malonyl-[acyl-carrier protein] => 3-Oxohexadecanoyl-[acp]. Tetradecanoyl-[acp] + Malonyl-[acyl-carrier protein] <=> 3-Oxohexadecanoyl-[acp] + CO2 + Acyl-carrier protein (R04968, EC 2.3.1.179). Catalysed by 3-oxoacyl-[acyl-carrier-protein] synthase II: 107473930, 107479205, 107481652, 107496158.
Step 26: 3-Oxohexadecanoyl-[acp] => (3R)-3-Hydroxypalmitoyl-[acyl-carrier protein]. (3R)-3-Hydroxypalmitoyl-[acyl-carrier protein] + NADP+ <=> 3-Oxohexadecanoyl-[acp] + NADPH + H+ (R04543, EC 1.1.1.100). Catalysed by 3-oxoacyl-[acyl-carrier protein] reductase: 107468923, 107481977, 107494499, 107494500, 107494510, 110272499.
Step 27: (3R)-3-Hydroxypalmitoyl-[acyl-carrier protein] => trans-Hexadec-2-enoyl-[acp]. (3R)-3-Hydroxypalmitoyl-[acyl-carrier protein] <=> trans-Hexadec-2-enoyl-[acp] + H2O (R04544, EC 4.2.1.59). Catalysed by 3-hydroxyacyl-[acyl-carrier-protein] dehydratase: 107468592, 107481755.
Step 28: trans-Hexadec-2-enoyl-[acp] => Hexadecanoyl-[acp]. Hexadecanoyl-[acp] + NAD+ <=> trans-Hexadec-2-enoyl-[acp] + NADH + H+ (R04969, EC 1.3.1.9). Catalysed by enoyl-[acyl-carrier protein] reductase I: 107459120. Alternatively: Hexadecanoyl-[acp] + NADP+ <=> trans-Hexadec-2-enoyl-[acp] + NADPH + H+ (R04970, EC 1.3.1.10, 1.3.1.-). Catalysed by enoyl-[acyl-carrier protein] reductase I: 107459120; mitochondrial enoyl-[acyl-carrier protein] reductase / trans-2-enoyl-CoA reductase: 107461660.

[Reaction sequence 2]
Step 1: Palmitoyl-CoA => trans-Hexadec-2-enoyl-CoA. Palmitoyl-CoA + FAD <=> trans-Hexadec-2-enoyl-CoA + FADH2 (R01279, EC 1.3.3.6, 1.3.8.7). Catalysed by acyl-CoA oxidase: 107475147, 107478067, 107480518, 107485650, 107487486; acyl-CoA dehydrogenase: 107483566.
Step 2: trans-Hexadec-2-enoyl-CoA <=> (S)-3-Hydroxyhexadecanoyl-CoA. (S)-3-Hydroxyhexadecanoyl-CoA <=> trans-Hexadec-2-enoyl-CoA + H2O (R04738, EC 4.2.1.17). Catalysed by enoyl-CoA hydratase: 107462832; enoyl-CoA hydratase/3-hydroxyacyl-CoA dehydrogenase: 107463971, 107483586, 107490282.
Step 3: (S)-3-Hydroxyhexadecanoyl-CoA <=> 3-Oxopalmitoyl-CoA. (S)-3-Hydroxyhexadecanoyl-CoA + NAD+ <=> 3-Oxopalmitoyl-CoA + NADH + H+ (R04737, EC 1.1.1.211, 1.1.1.35). Catalysed by enoyl-CoA hydratase/3-hydroxyacyl-CoA dehydrogenase: 107463971, 107483586, 107490282.
Step 4: 3-Oxopalmitoyl-CoA <=> Tetradecanoyl-CoA + Acetyl-CoA. Tetradecanoyl-CoA + Acetyl-CoA <=> CoA + 3-Oxopalmitoyl-CoA (R03991, EC 2.3.1.16). Catalysed by acetyl-CoA acyltransferase 1: 107474314, 107474842, 107474927.
Step 5: Tetradecanoyl-CoA => trans-Tetradec-2-enoyl-CoA. Tetradecanoyl-CoA + FAD <=> trans-Tetradec-2-enoyl-CoA + FADH2 (R03990, EC 1.3.3.6, 1.3.8.7). Catalysed by acyl-CoA oxidase: 107475147, 107478067, 107480518, 107485650, 107487486; acyl-CoA dehydrogenase: 107483566.
Step 6: trans-Tetradec-2-enoyl-CoA <=> (S)-3-Hydroxytetradecanoyl-CoA. (S)-3-Hydroxytetradecanoyl-CoA <=> trans-Tetradec-2-enoyl-CoA + H2O (R04740, EC 4.2.1.17). Catalysed by enoyl-CoA hydratase: 107462832; enoyl-CoA hydratase/3-hydroxyacyl-CoA dehydrogenase: 107463971, 107483586, 107490282.
Step 7: (S)-3-Hydroxytetradecanoyl-CoA <=> 3-Oxotetradecanoyl-CoA. (S)-3-Hydroxytetradecanoyl-CoA + NAD+ <=> 3-Oxotetradecanoyl-CoA + NADH (R04739, EC 1.1.1.211, 1.1.1.35). Catalysed by enoyl-CoA hydratase/3-hydroxyacyl-CoA dehydrogenase: 107463971, 107483586, 107490282.
Step 8: 3-Oxotetradecanoyl-CoA <=> Lauroyl-CoA + Acetyl-CoA. Lauroyl-CoA + Acetyl-CoA <=> CoA + 3-Oxotetradecanoyl-CoA (R03858, EC 2.3.1.16). Catalysed by acetyl-CoA acyltransferase 1: 107474314, 107474842, 107474927.
Step 9: Lauroyl-CoA => 2-trans-Dodecenoyl-CoA. Lauroyl-CoA + FAD <=> 2-trans-Dodecenoyl-CoA + FADH2 (R03857, EC 1.3.3.6, 1.3.8.7). Catalysed by acyl-CoA oxidase: 107475147, 107478067, 107480518, 107485650, 107487486; acyl-CoA dehydrogenase: 107483566.
Step 10: 2-trans-Dodecenoyl-CoA <=> (S)-3-Hydroxydodecanoyl-CoA. (S)-3-Hydroxydodecanoyl-CoA <=> 2-trans-Dodecenoyl-CoA + H2O (R04170, EC 4.2.1.17). Catalysed by enoyl-CoA hydratase: 107462832; enoyl-CoA hydratase/3-hydroxyacyl-CoA dehydrogenase: 107463971, 107483586, 107490282.
Step 11: (S)-3-Hydroxydodecanoyl-CoA <=> 3-Oxododecanoyl-CoA. (S)-3-Hydroxydodecanoyl-CoA + NAD+ <=> 3-Oxododecanoyl-CoA + NADH + H+ (R04741, EC 1.1.1.211, 1.1.1.35). Catalysed by enoyl-CoA hydratase/3-hydroxyacyl-CoA dehydrogenase: 107463971, 107483586, 107490282.
Step 12: 3-Oxododecanoyl-CoA <=> Decanoyl-CoA + Acetyl-CoA. Decanoyl-CoA + Acetyl-CoA <=> CoA + 3-Oxododecanoyl-CoA (R04742, EC 2.3.1.16). Catalysed by acetyl-CoA acyltransferase 1: 107474314, 107474842, 107474927.
Step 13: Decanoyl-CoA => trans-Dec-2-enoyl-CoA. Decanoyl-CoA + FAD <=> trans-Dec-2-enoyl-CoA + FADH2 (R04754, EC 1.3.3.6, 1.3.8.7). Catalysed by acyl-CoA oxidase: 107475147, 107478067, 107480518, 107485650, 107487486; acyl-CoA dehydrogenase: 107483566.
Step 14: trans-Dec-2-enoyl-CoA <=> (S)-Hydroxydecanoyl-CoA. (S)-Hydroxydecanoyl-CoA <=> trans-Dec-2-enoyl-CoA + H2O (R04744, EC 4.2.1.17). Catalysed by enoyl-CoA hydratase: 107462832; enoyl-CoA hydratase/3-hydroxyacyl-CoA dehydrogenase: 107463971, 107483586, 107490282.
Step 15: (S)-Hydroxydecanoyl-CoA <=> 3-Oxodecanoyl-CoA. (S)-Hydroxydecanoyl-CoA + NAD+ <=> 3-Oxodecanoyl-CoA + NADH + H+ (R04743, EC 1.1.1.211, 1.1.1.35). Catalysed by enoyl-CoA hydratase/3-hydroxyacyl-CoA dehydrogenase: 107463971, 107483586, 107490282.
Step 16: 3-Oxodecanoyl-CoA <=> Octanoyl-CoA + Acetyl-CoA. Octanoyl-CoA + Acetyl-CoA <=> CoA + 3-Oxodecanoyl-CoA (R03778, EC 2.3.1.16). Catalysed by acetyl-CoA acyltransferase 1: 107474314, 107474842, 107474927.
Step 17: Octanoyl-CoA => trans-Oct-2-enoyl-CoA. Octanoyl-CoA + FAD <=> trans-Oct-2-enoyl-CoA + FADH2 (R03777, EC 1.3.3.6, 1.3.8.7). Catalysed by acyl-CoA oxidase: 107475147, 107478067, 107480518, 107485650, 107487486; acyl-CoA dehydrogenase: 107483566.
Step 18: trans-Oct-2-enoyl-CoA <=> (S)-3-Hydroxyoctanoyl-CoA. (S)-3-Hydroxyoctanoyl-CoA <=> trans-Oct-2-enoyl-CoA + H2O (R04746, EC 4.2.1.17). Catalysed by enoyl-CoA hydratase: 107462832; enoyl-CoA hydratase/3-hydroxyacyl-CoA dehydrogenase: 107463971, 107483586, 107490282.
Step 19: (S)-3-Hydroxyoctanoyl-CoA <=> 3-Oxooctanoyl-CoA. (S)-3-Hydroxyoctanoyl-CoA + NAD+ <=> 3-Oxooctanoyl-CoA + NADH + H+ (R04745, EC 1.1.1.211, 1.1.1.35). Catalysed by enoyl-CoA hydratase/3-hydroxyacyl-CoA dehydrogenase: 107463971, 107483586, 107490282.
Step 20: 3-Oxooctanoyl-CoA <=> Hexanoyl-CoA + Acetyl-CoA. Hexanoyl-CoA + Acetyl-CoA <=> CoA + 3-Oxooctanoyl-CoA (R04747, EC 2.3.1.16). Catalysed by acetyl-CoA acyltransferase 1: 107474314, 107474842, 107474927.
Step 21: Hexanoyl-CoA => trans-Hex-2-enoyl-CoA. Hexanoyl-CoA + FAD <=> trans-Hex-2-enoyl-CoA + FADH2 (R04751, EC 1.3.3.6, 1.3.8.7). Catalysed by acyl-CoA oxidase: 107475147, 107478067, 107480518, 107485650, 107487486; acyl-CoA dehydrogenase: 107483566.
Step 22: trans-Hex-2-enoyl-CoA <=> (S)-Hydroxyhexanoyl-CoA. (S)-Hydroxyhexanoyl-CoA <=> trans-Hex-2-enoyl-CoA + H2O (R04749, EC 4.2.1.17). Catalysed by enoyl-CoA hydratase: 107462832; enoyl-CoA hydratase/3-hydroxyacyl-CoA dehydrogenase: 107463971, 107483586, 107490282.
Step 23: (S)-Hydroxyhexanoyl-CoA <=> 3-Oxohexanoyl-CoA. (S)-Hydroxyhexanoyl-CoA + NAD+ <=> 3-Oxohexanoyl-CoA + NADH + H+ (R04748, EC 1.1.1.211, 1.1.1.35). Catalysed by enoyl-CoA hydratase/3-hydroxyacyl-CoA dehydrogenase: 107463971, 107483586, 107490282.
Step 24: 3-Oxohexanoyl-CoA <=> Butanoyl-CoA + Acetyl-CoA. Acetyl-CoA + Butanoyl-CoA <=> CoA + 3-Oxohexanoyl-CoA (R01177, EC 2.3.1.16, 2.3.1.9). Catalysed by acetyl-CoA C-acetyltransferase: 107466024, 107484423, 107496137; acetyl-CoA acyltransferase 1: 107474314, 107474842, 107474927.
Step 25: Butanoyl-CoA <=> Crotonoyl-CoA. Butanoyl-CoA + FAD <=> FADH2 + Crotonoyl-CoA (R01175, EC 1.3.3.6, 1.3.8.7). Catalysed by acyl-CoA oxidase: 107475147, 107478067, 107480518, 107485650, 107487486; acyl-CoA dehydrogenase: 107483566.
Step 26: Crotonoyl-CoA <=> (S)-3-Hydroxybutanoyl-CoA. (S)-3-Hydroxybutanoyl-CoA <=> Crotonoyl-CoA + H2O (R03026, EC 4.2.1.17). Catalysed by enoyl-CoA hydratase: 107462832; enoyl-CoA hydratase/3-hydroxyacyl-CoA dehydrogenase: 107463971, 107483586, 107490282.
Step 27: (S)-3-Hydroxybutanoyl-CoA <=> Acetoacetyl-CoA. (S)-3-Hydroxybutanoyl-CoA + NAD+ <=> Acetoacetyl-CoA + NADH + H+ (R01975, EC 1.1.1.35). Catalysed by enoyl-CoA hydratase/3-hydroxyacyl-CoA dehydrogenase: 107463971, 107483586, 107490282.
Step 28: Acetoacetyl-CoA <=> Acetyl-CoA. 2 Acetyl-CoA <=> CoA + Acetoacetyl-CoA (R00238, EC 2.3.1.16, 2.3.1.9). Catalysed by acetyl-CoA C-acetyltransferase: 107466024, 107484423, 107496137; acetyl-CoA acyltransferase 1: 107474314, 107474842, 107474927.

[Reaction sequence 3 (genes listed for only part of it)]
Step 1: Acetyl-CoA => Malonyl-CoA. ATP + Acetyl-CoA + HCO3- <=> ADP + Orthophosphate + Malonyl-CoA (R00742, EC 6.4.1.2). Catalysed by acetyl-CoA carboxylase, biotin carboxylase subunit: 107479884, 107490129; acetyl-CoA carboxylase carboxyl transferase subunit alpha: 107484825, 107485673; acetyl-CoA carboxylase carboxyl transferase subunit beta: 127743775, 127743776, 127744483, 127744601, 127744602, 127744657, 127748486, accD (54695938); acetyl-CoA carboxylase biotin carboxyl carrier protein: 107465886, 107471174, 107485956, 107486659; acetyl-CoA carboxylase / biotin carboxylase 1: 107460777.
Step 2: Malonyl-CoA => Malonyl-[acyl-carrier protein]. Malonyl-CoA + Acyl-carrier protein <=> CoA + Malonyl-[acyl-carrier protein] (R01626, EC 2.3.1.39). Catalysed by [acyl-carrier-protein] S-malonyltransferase: 107459743, 107473558.
Step 3: From the substrate of step 1: Acetyl-CoA => Acetyl-[acyl-carrier protein]. Reaction R01624.
Step 4: Acetyl-[acyl-carrier protein] + Malonyl-[acyl-carrier protein] => Acetoacetyl-[acp]. Reaction R04355 (107473930, 107479205, 107481652, 107496158), as in step 1 of reaction sequence 1.
Alternative to steps 3-4: Acetyl-CoA + Malonyl-[acyl-carrier protein] => Acetoacetyl-[acp]. Acetyl-CoA + Malonyl-[acyl-carrier protein] <=> Acetoacetyl-[acp] + CoA + CO2 (R10707, EC 2.3.1.180). Catalysed by 3-oxoacyl-[acyl-carrier-protein] synthase III: 107463788, 107490877.

[Reaction sequence 4 (genes listed for only part of it)]
Step 1: (6Z,9Z,12Z,15Z,18Z,21Z)-Tetracosahexaenoyl-CoA => (2E,6Z,9Z,12Z,15Z,18Z,21Z)-Tetracosaheptaenoyl-CoA. (6Z,9Z,12Z,15Z,18Z,21Z)-Tetracosahexaenoyl-CoA + Oxygen <=> (2E,6Z,9Z,12Z,15Z,18Z,21Z)-Tetracosaheptaenoyl-CoA + Hydrogen peroxide (R07934, EC 1.3.3.6). Catalysed by acyl-CoA oxidase: 107475147, 107478067, 107480518, 107485650, 107487486.
Step 2: (2E,6Z,9Z,12Z,15Z,18Z,21Z)-Tetracosaheptaenoyl-CoA => (3R,6Z,9Z,12Z,15Z,18Z,21Z)-3-Hydroxytetracosahexaenoyl-CoA. Reaction R07935.
Step 3: (3R,6Z,9Z,12Z,15Z,18Z,21Z)-3-Hydroxytetracosahexaenoyl-CoA => (6Z,9Z,12Z,15Z,18Z,21Z)-3-Oxotetracosahexaenoyl-CoA. Reaction R07936.
Step 4: (6Z,9Z,12Z,15Z,18Z,21Z)-3-Oxotetracosahexaenoyl-CoA => (4Z,7Z,10Z,13Z,16Z,19Z)-Docosahexaenoyl-CoA. (4Z,7Z,10Z,13Z,16Z,19Z)-Docosahexaenoyl-CoA + Acetyl-CoA <=> CoA + (6Z,9Z,12Z,15Z,18Z,21Z)-3-Oxotetracosahexaenoyl-CoA (R07937, EC 2.3.1.16). Catalysed by acetyl-CoA acyltransferase 1: 107474314, 107474842, 107474927.
Step 5: New starting compound: (6Z,9Z,12Z,15Z,18Z)-Tetracosapentaenoyl-CoA => (2E,6Z,9Z,12Z,15Z,18Z)-Tetracosahexaenoyl-CoA. (6Z,9Z,12Z,15Z,18Z)-Tetracosapentaenoyl-CoA + Oxygen <=> (2E,6Z,9Z,12Z,15Z,18Z)-Tetracosahexaenoyl-CoA + Hydrogen peroxide (R07950, EC 1.3.3.6). Catalysed by acyl-CoA oxidase: 107475147, 107478067, 107480518, 107485650, 107487486.
Step 6: (2E,6Z,9Z,12Z,15Z,18Z)-Tetracosahexaenoyl-CoA => (3R,6Z,9Z,12Z,15Z,18Z)-3-Hydroxytetracosapentaenoyl-CoA. Reaction R07951.
Step 7: (3R,6Z,9Z,12Z,15Z,18Z)-3-Hydroxytetracosapentaenoyl-CoA => (6Z,9Z,12Z,15Z,18Z)-3-Oxotetracosapentaenoyl-CoA. Reaction R07952.
Step 8: (6Z,9Z,12Z,15Z,18Z)-3-Oxotetracosapentaenoyl-CoA => (4Z,7Z,10Z,13Z,16Z)-Docosapentaenoyl-CoA. (4Z,7Z,10Z,13Z,16Z)-Docosapentaenoyl-CoA + Acetyl-CoA <=> CoA + (6Z,9Z,12Z,15Z,18Z)-3-Oxotetracosapentaenoyl-CoA (R07953, EC 2.3.1.16). Catalysed by acetyl-CoA acyltransferase 1: 107474314, 107474842, 107474927.

[Further reactions]
trans-Hex-2-enoyl-CoA => Hexanoyl-CoA. trans-Hex-2-enoyl-CoA + NADPH + H+ <=> Hexanoyl-CoA + NADP+ (R06985, EC 1.3.1.38). Catalysed by mitochondrial enoyl-[acyl-carrier protein] reductase / trans-2-enoyl-CoA reductase: 107461660.
trans-Oct-2-enoyl-CoA => Octanoyl-CoA. Octanoyl-CoA + NADP+ <=> trans-Oct-2-enoyl-CoA + NADPH + H+ (R03776, EC 1.3.1.38). Catalysed by mitochondrial enoyl-[acyl-carrier protein] reductase / trans-2-enoyl-CoA reductase: 107461660.
trans-Dec-2-enoyl-CoA => Decanoyl-CoA. Decanoyl-CoA + NADP+ <=> trans-Dec-2-enoyl-CoA + NADPH + H+ (R04753, EC 1.3.1.38). Catalysed by mitochondrial enoyl-[acyl-carrier protein] reductase / trans-2-enoyl-CoA reductase: 107461660.
2-trans-Dodecenoyl-CoA => Lauroyl-CoA. Lauroyl-CoA + NADP+ <=> 2-trans-Dodecenoyl-CoA + NADPH + H+ (R03856, EC 1.3.1.38). Catalysed by mitochondrial enoyl-[acyl-carrier protein] reductase / trans-2-enoyl-CoA reductase: 107461660.
trans-Tetradec-2-enoyl-CoA => Tetradecanoyl-CoA. Tetradecanoyl-CoA + NADP+ <=> trans-Tetradec-2-enoyl-CoA + NADPH + H+ (R03989, EC 1.3.1.38). Catalysed by mitochondrial enoyl-[acyl-carrier protein] reductase / trans-2-enoyl-CoA reductase: 107461660.
trans-Hexadec-2-enoyl-CoA => Palmitoyl-CoA. Palmitoyl-CoA + NADP+ <=> trans-Hexadec-2-enoyl-CoA + NADPH + H+ (R01278, EC 1.3.1.38). Catalysed by mitochondrial enoyl-[acyl-carrier protein] reductase / trans-2-enoyl-CoA reductase: 107461660.
Hexadecanoic acid => Palmitoyl-CoA. ATP + Hexadecanoic acid + CoA <=> AMP + Palmitoyl-CoA + Diphosphate (R01280, EC 6.2.1.3). Catalysed by long-chain-fatty-acid---CoA ligase: 107459009, 107460730, 107464754, 107464963, 107467068, 107471891, 107476724, 107479767, 107482390, 107488325, 107488527, 107492365.
Hexadecanoyl-[acp] => Hexadecanoic acid. Hexadecanoyl-[acp] + H2O <=> Acyl-carrier protein + Hexadecanoic acid (R01706, EC 3.1.2.14). Catalysed by fatty acyl-ACP thioesterase B: 107463448, 107469463, 107470945, 107471251, 107471935.
Hexadecanoyl-[acp] => 3-Oxostearoyl-[acp]. Hexadecanoyl-[acp] + Malonyl-[acyl-carrier protein] <=> 3-Oxostearoyl-[acp] + Acyl-carrier protein + CO2 (R07762, EC 2.3.1.179). Catalysed by 3-oxoacyl-[acyl-carrier-protein] synthase II: 107473930, 107479205, 107481652, 107496158.
3-Oxostearoyl-[acp] => (3R)-3-Hydroxyoctadecanoyl-[acyl-carrier protein]. 3-Oxostearoyl-[acp] + NADPH + H+ <=> (3R)-3-Hydroxyoctadecanoyl-[acyl-carrier protein] + NADP+ (R07763, EC 1.1.1.100). Catalysed by 3-oxoacyl-[acyl-carrier protein] reductase: 107468923, 107481977, 107494499, 107494500, 107494510, 110272499.
(3R)-3-Hydroxyoctadecanoyl-[acyl-carrier protein] => (2E)-Octadecenoyl-[acp]. (3R)-3-Hydroxyoctadecanoyl-[acyl-carrier protein] <=> (2E)-Octadecenoyl-[acp] + H2O (R07764, EC 2.3.1.-, 4.2.1.-). Catalysed by 3-hydroxyacyl-[acyl-carrier-protein] dehydratase: 107468592, 107481755.
(2E)-Octadecenoyl-[acp] => Octadecanoyl-[acyl-carrier protein]. (2E)-Octadecenoyl-[acp] + NADH + H+ <=> Octadecanoyl-[acyl-carrier protein] + NAD+ (R07765, EC 1.3.1.9). Catalysed by enoyl-[acyl-carrier protein] reductase I: 107459120.
Links Octadecanoyl-[acyl-carrier protein] and Oleoyl-[acyl-carrier protein]. Octadecanoyl-[acyl-carrier protein] + 2 Reduced ferredoxin + Oxygen + 2 H+ <=> Oleoyl-[acyl-carrier protein] + 2 Oxidized ferredoxin + 2 H2O (R03370, EC 1.14.19.2). Catalysed by acyl-[acyl-carrier protein] desaturase: 107460543, 107460575, 107460579, 107469616, 107472831, 107495066.
Palmitoyl-CoA => Hexadecanoic acid. Palmitoyl-CoA + H2O <=> CoA + Hexadecanoic acid (R01274, EC 3.1.2.22). Catalysed by palmitoyl-protein thioesterase: 107486146, 107487493.
3-Oxostearoyl-CoA => 3-Hydroxyoctadecanoyl-CoA. 3-Oxostearoyl-CoA + NADPH + H+ <=> 3-Hydroxyoctadecanoyl-CoA + NADP+ (R07759, EC 1.1.1.330). Catalysed by 17beta-estradiol 17-dehydrogenase / very-long-chain 3-oxoacyl-CoA reductase: 107468982, 107469002, 107469012, 107481602.
3-Hydroxyoctadecanoyl-CoA => (2E)-Octadecenoyl-CoA. 3-Hydroxyoctadecanoyl-CoA <=> (2E)-Octadecenoyl-CoA + H2O (R07760, EC 4.2.1.134). Catalysed by very-long-chain (3R)-3-hydroxyacyl-CoA dehydratase: 107476878, 107487258.
(2E)-Octadecenoyl-CoA => Stearoyl-CoA. (2E)-Octadecenoyl-CoA + NADPH + H+ <=> Stearoyl-CoA + NADP+ (R07761, EC 1.3.1.93). Catalysed by very-long-chain enoyl-CoA reductase: 107496735.
Links Oleoyl-CoA and Linoleoyl-CoA. Oleoyl-CoA + 2 Ferrocytochrome b5 + Oxygen + 2 H+ <=> Linoleoyl-CoA + 2 Ferricytochrome b5 + 2 H2O (R11043, EC 1.14.19.6). Catalysed by omega-6 fatty acid desaturase / acyl-lipid omega-6 desaturase (Delta-12 desaturase): 107464693, 107467337, 107492893.
Malonate => Malonyl-CoA. ATP + Malonate + CoA <=> AMP + Diphosphate + Malonyl-CoA (R12300, EC 6.2.1.76, 6.2.1.-). Catalysed by malonyl-CoA/methylmalonyl-CoA synthetase: 107464053.

This pathway is Fatty acid metabolism - Arachis duranensis.
KEGG pathway adu01212
Class: Pathway map

[Modules complete in this genome]
beta-Oxidation, acyl-CoA synthesis (M00086)
Fatty acid elongation in endoplasmic reticulum (M00415)
Fatty acid biosynthesis, initiation (M00082)
Fatty acid biosynthesis, elongation (M00083)
beta-Oxidation (M00087)
